YL2 (AGStecher/OMM12-Resource): incomplete reductive TCA cycle
Organism: Bifidobacterium animalis
9 reactions and 4 genes.

- L-Malate <-> H2O + Fumarate in the cytosol. (S)-malate hydro-lyase (fumarate-forming) (EC 4.2.1.2), encoded by QQQ90012_1.
- Fumarate + Menaquinol 8 -> Succinate + Menaquinone 8 in the cytosol. fumarate reductase (EC 1.3.5.1), encoded by QQQ89984_1.
- ATP + CoA + Succinate <-> ADP + Phosphate + Succinyl-CoA in the cytosol. Succinate:CoA ligase (ADP-forming) (EC 6.2.1.5), encoded by QQQ90179_1 and QQQ90180_1.
- Succinate + Ubiquinone-8 -> Fumarate + Ubiquinol-8 in the cytosol. fumarate reductase complex (i.e. FRD, involved in anaerobic respiration, repressed in aerobic respiration) (EC 1.3.5.1), encoded by QQQ89984_1.
- Fumarate + 2-Demethylmenaquinol 8 -> Succinate + 2-Demethylmenaquinone 8 in the cytosol. fumarate reductase (EC 1.3.5.1), encoded by QQQ89984_1.
- Succinate + Ubiquinone-6 -> Fumarate + Ubiquinol-6 in the cytosol. Succinic dehydrogenase (EC 1.3.5.1), encoded by QQQ89984_1.
- Fumarate [cytosol] + mql7 [extracellular space] <-> Succinate [cytosol] + Menaquinone 7 [extracellular space]. succinate dehydrogenase (menaquinol 7:0 proton) (EC 1.3.5.1), encoded by QQQ89984_1.
- Fumarate [cytosol] + methymenaquinol 7 [extracellular space] -> Succinate [cytosol] + methylmenaquinone 7 [extracellular space]. succinate dehydrogenase (methylmenaquinol 7: 0proton) (EC 1.3.5.1), encoded by QQQ89984_1.
- H+ + ATP + CoA + Itaconate <-> ADP + Phosphate + Itaconyl-CoA in the cytosol. Itaconate:CoA ligase (ADP-forming) (EC 6.2.1.5), encoded by QQQ90179_1 and QQQ90180_1.